E. coli iJR904 (bioasp/meneco-pp): Lipopolysaccharide Biosynthesis / Recycling
Organism: an organism or community that the file does not name
16 reactions.
The model file names no subsystems; reactions are grouped by the subsystem or pathway that their identifiers have in BiGG, VMH, KEGG or MetaCyc, so a group may be only a fragment of its pathway.

1. 3-deoxy -D-manno-octulosonic -acid 8-phosphate synthase, EC 2.5.1.55
   D-Arabinose 5-phosphate + H2O + Phosphoenolpyruvate -> 3-Deoxy-D-manno-octulosonate 8-phosphate + Phosphate  (cytosol)

2. 3-deoxy-manno-octulosonate-8-phosphatase, EC 3.1.3.45
   H2O + 3-Deoxy-D-manno-octulosonate 8-phosphate -> Phosphate + 3-Deoxy-D-manno-2-octulosonate  (cytosol)

3. Sedoheptulose 7-phosphate isomerase, EC 5.3.1.28
   Sedoheptulose 7-phosphate -> D-Glycero-D-manno-heptose 7-phosphate  (cytosol)

4. D-glycero-D-manno-heptose 7-phosphate kinase
   ATP C10H12N5O13P3 + D-Glycero-D-manno-heptose 7-phosphate -> ADP C10H12N5O10P2 + H+ + D-Glycero-D-manno-heptose 1,7-bisphosphate  (cytosol)

5. D-glycero-D-manno-heptose 1,7-bisphosphate phosphatase
   D-Glycero-D-manno-heptose 1,7-bisphosphate + H2O -> D-Glycero-D-manno-heptose 1-phosphate + Phosphate  (cytosol)

6. D-glycero-D-manno-hepose 1-phosphate adenyltransferase, EC 2.7.7.70
   ATP C10H12N5O13P3 + D-Glycero-D-manno-heptose 1-phosphate + H+ -> Diphosphate + adphep-DD  (cytosol)

7. ADP-D-glycero-D-manno-heptose epimerase, EC 5.1.3.20
   adphep-DD -> adphep-LD  (cytosol)

8. Tetraacyldisaccharide 4'kinase, EC 2.7.1.130
   ATP C10H12N5O13P3 + Lipid A Disaccharide -> ADP C10H12N5O10P2 + 2,3,2'3'-Tetrakis(beta-hydroxymyristoyl)-D-glucosaminyl-1,6-beta-D-glucosamine 1,4'-bisphosphate + H+  (cytosol)

9. 3-deoxy-D-manno-octulosonic acid transferase, EC 2.4.99.12
   CMP-3-deoxy-D-manno-octulosonate + 2,3,2'3'-Tetrakis(beta-hydroxymyristoyl)-D-glucosaminyl-1,6-beta-D-glucosamine 1,4'-bisphosphate -> H+ + KDO-lipid IV(A) + CMP C9H12N3O8P  (cytosol)

10. 3-deoxy-D-manno-octulosonic acid transferase, EC 2.4.99.13
   CMP-3-deoxy-D-manno-octulosonate + KDO-lipid IV(A) -> H+ + KDO(2)-lipid IV(A) + CMP C9H12N3O8P  (cytosol)

11. Endotoxin Synthesis (lauroyl transferase), EC 2.3.1.241
   Dodecanoyl-ACP (n-C12:0ACP) + KDO(2)-lipid IV(A) -> ACP + KDO(2)-lipid IV(A) with laurate  (cytosol)

12. UDP-N-acetylglucosamine acyltransferase, EC 2.3.1.129
   (R)-3-Hydroxytetradecanoyl-[acyl-carrier protein] + UDP-N-acetyl-D-glucosamine <-> UDP-3-O-(3-hydroxytetradecanoyl)-N-acetylglucosamine + ACP  (cytosol)

13. Endotoxin Synthesis (palmitoleoyl ACP)
   Cis-hexadec-9-enoyl-[acyl-carrier protein] (n-C16:1) + KDO(2)-lipid IV(A) -> ACP + KDO(2)-lipid IV(A) with palmitoleoyl  (cytosol)

14. Endotoxin Synthesis (myristoyl transferase)
   KDO(2)-lipid IV(A) with palmitoleoyl + Myristoyl-ACP (n-C14:0ACP) -> Cold adapted KDO(2)-lipid (A) + ACP  (cytosol)

15. UDP-3-O-(3-hydroxymyristoyl)glucosamine acyltransferase, EC 2.3.1.191
   (R)-3-Hydroxytetradecanoyl-[acyl-carrier protein] + UDP-3-O-(3-hydroxytetradecanoyl)-D-glucosamine -> H+ + UDP-2,3-bis(3-hydroxytetradecanoyl)glucosamine + ACP  (cytosol)

16. UDP-sugar hydrolase, EC 3.6.1.54
   H2O + UDP-2,3-bis(3-hydroxytetradecanoyl)glucosamine -> 2,3-Bis(3-hydroxytetradecanoyl)-beta-D-glucosaminyl 1-phosphate + 2 H+ + UMP C9H11N2O9P  (cytosol)